One subsystem of AGORA2 Lactobacillus crispatus MV 1A US, a genome-scale metabolic model of Lactobacillus crispatus MV 1A US, version 2.01: 4 reactions and 9 genes.
Reactions are grouped by the subsystem they have in other AGORA2 strains.

- Adenine + 5-Phospho-alpha-D-ribose 1-diphosphate -> AMP + Diphosphate in the cytoplasm. Adenine Phosphoribosyltransferase (EC 2.4.2.7, 2.4.2.8), encoded by WP_005722137.1 or HMPREF0507_RS06315. Rhea 16612; KEGG R00190; MetaNetX MNXR95482.
- Guanine + 5-Phospho-alpha-D-ribose 1-diphosphate -> GMP + Diphosphate in the cytoplasm. Guanine Phosphoribosyltransferase (EC 2.4.2.22, 2.4.2.7, 2.4.2.8), encoded by HMPREF0507_RS02070 or HMPREF0507_RS07930. Rhea 25427; KEGG R01229; MetaNetX MNXR100409.
- Hypoxanthine + 5-Phospho-alpha-D-ribose 1-diphosphate -> IMP + Diphosphate in the cytoplasm. Hypoxanthine Phosphoribosyltransferase (Hypoxanthine) (EC 2.4.2.8), encoded by HMPREF0507_RS02070 or HMPREF0507_RS07930. Rhea 17976; KEGG R01132; MetaNetX MNXR100752.
- 5-Phospho-alpha-D-ribose 1-diphosphate + uracil -> Diphosphate + UMP in the cytoplasm. uracil phosphoribosyltransferase (EC 2.4.2.9), encoded by (HMPREF0507_RS12045 or HMPREF0507_RS05335) and (HMPREF0507_RS05335 or HMPREF0507_RS12045 or upp or E6A57_RS03685 or HMPREF0507_RS00990). KEGG R00966; MetaNetX MNXR105142.

Subsystem: Nucleotide salvage pathway